One subsystem of 1353.8 (emmamglass/PATHGENN), a genome-scale metabolic model of Enterococcus gallinarum: 25 reactions and 31 genes.
The model file names no subsystems; reactions are grouped by the subsystem or pathway that their identifiers have in BiGG, VMH, KEGG or MetaCyc, so a group may be only a fragment of its pathway.
The model names genes by KEGG entries, such as ega:AL523_16475. These are probably homologs, not this organism's own genes.

reaction | equation | compartment | EC | gene rule | PMID
L-Cystine L-Cysteine-Lyase (Deaminating) | L-Cystine + H2O <-> Thiocysteine + NH3 + Pyruvate | cytosol | 4.4.1.1, 4.4.1.8 | ega:AL523_16475 or ecas:ECBG_00408 or fpe:Ferpe_0257 or tta:Theth_1508 or ega:AL523_08240 or ega:AL523_12720 or ega:AL523_14450 | -
Homoserine O-Succinyltransferase | Succinyl-CoA + L-Homoserine -> O-Succinyl-L-homoserine + CoA | cytosol | 2.3.1.46 | meye:TL18_05865 or ega:AL523_16480 | -
METBALT-RXN | H2O + O-Succinyl-L-homoserine -> NH3 + Succinate + H+ + 2-Oxobutyrate | cytosol | 2.5.1.48, 4.3.1.- | ega:AL523_16470 | -
O-Succinylhomoserine (Thiol)-Lyase | L-Cysteine + O-Succinyl-L-homoserine -> Succinate + H+ + (2R)-2-azaniumyl-4-{[(2R)-2-azaniumyl-2-carboxylatoethyl]sulfanyl}butanoate | cytosol | 2.5.1.48, 4.2.99.9 | ega:AL523_16470 | -
Beta-cystathionase | (2R)-2-azaniumyl-4-{[(2R)-2-azaniumyl-2-carboxylatoethyl]sulfanyl}butanoate + H2O -> Homocysteine + NH3 + Pyruvate | cytosol | 4.4.1.8 | ega:AL523_16475 or ecas:ECBG_00408 or fpe:Ferpe_0257 or tta:Theth_1508 or ega:AL523_08240 or ega:AL523_12720 or ega:AL523_14450 | -
5-Methyltetrahydrofolate:L-homocysteine S-methyltransferase | 5-Methyltetrahydrofolate + Homocysteine <-> L-Methionine + Tetrahydrofolate | cytosol | 2.1.1.13 | daa:AKL17_2636 | -
Methionine Adenosyltransferase | H2O + ATP + L-Methionine -> Phosphate + PPi + S-Adenosyl-L-methionine + H+ | cytosol | 2.5.1.6 | ega:AL523_03355 | -
DNA (cytosine-5-)-methyltransferase | DNA cytosine + S-Adenosyl-L-methionine <-> DNA 5-methylcytosine + S-Adenosyl-homocysteine + H+ | cytosol | 2.1.1.37 | dit:C3V38_08255 or ank:AnaeK_3948 | -
S-Adenosyl-L-homocysteine homocysteinylribohydrolase | H2O + S-Adenosyl-homocysteine <-> S-Ribosylhomocysteine + Adenine | cytosol | 3.2.2.9 | ecas:ECBG_02332 | -
5'-methylthioadenosine nucleosidase | 5-Methylthioadenosine + H2O <-> 5-Methylthio-D-ribose + Adenine | cytosol | 3.2.2.16, 3.2.2.9 | ecas:ECBG_02332 | -
S-(5-deoxy-D-ribos-5-yl)-L-homocysteine homocysteine-lyase[(4S)-4,5-dihydroxypentan-2,3-dione-forming] | S-Ribosylhomocysteine -> N-(3-Oxododecanoyl)homoserine lactone + Homocysteine | cytosol | 4.4.1.21 | ega:AL523_14440 | -
5-Methyltetrahydropteroyltriglutamate---Homocysteine S-Methyltransferase | Homocysteine + 5-Methyltetrahydropteroyltri-L-glutamate -> L-Methionine + Tetrahydropteroyltri-L-glutamate | cytosol | 2.1.1.14 | ega:AL523_07300 | -
L-methionine:oxidized-thioredoxin S-oxidoreductase | H2O + L-Methionine + trdox <-> L-Methionine S-oxide + trdrd | cytosol | 1.8.4.13, 1.8.4.14 | ega:AL523_09690 | -
2-keto-4-methylthiobutyrate transamination | 4-methylthio 2-oxobutyrate + L-Glutamate <-> 2-Oxoglutarate + L-Methionine | cytosol | 2.6.1.5, 2.6.1.57 | mdv:C5Q96_00430 | -
L-Cysteate:2-oxoglutarate aminotransferase | 2-Oxoglutarate + L-Cysteate <-> 3-Sulfopyruvate + L-Glutamate | cytosol | 2.6.1.1 | pfu:PF0522 | -
3-Sulfino-L-Alanine:2-Oxoglutarate Aminotransferase | 2-Oxoglutarate + 3-Sulfinoalanine <-> 3-Sulfinopyruvate + L-Glutamate | cytosol | 2.6.1.1 | pfu:PF0522 | -
CGT | L-Glutamate + Mercaptopyruvate <-> 2-Oxoglutarate + L-Cysteine | cytosol | 2.6.1.1, 2.6.1.3 | pfu:PF0522 | -
L-Cysteine Hydrogen-Sulfide-Lyase (Deaminating; Pyruvate-Forming) | L-Cysteine + H2O -> NH3 + Pyruvate + H2S + H+ | cytosol | 4.1.99.1, 4.4.1.1, 4.4.1.28 | ega:AL523_16475 or ecas:ECBG_00408 or fpe:Ferpe_0257 or tta:Theth_1508 or ega:AL523_08240 or ega:AL523_12720 or ega:AL523_14450 | -
Cysteine Synthase | H2S + O-Acetyl-L-serine -> Acetate + L-Cysteine | cytosol | 2.5.1.47, 2.5.1.65 | ega:AL523_14455 or ega:AL523_13295 or clt:CM240_1282 | -
O-Acetyl-L-Homoserine Succinate-Lyase (Adding Cysteine) | L-Cysteine + O-Acetyl-L-homoserine -> Acetate + H+ + Cystathionine | cytosol | 2.5.1.48 | ega:AL523_16470 | -
O-Acetyl-L-Homoserine:Hydrogen Sulfide S-(3-Amino-3-Carboxypropyl)Transferase | H2S + O-Acetyl-L-homoserine -> Acetate + Homocysteine | cytosol | 2.5.1.49, 4.2.99.10 | ega:AL523_11985 or tpi:TREPR_0229 | -
Acetyl-CoA:L-homoserine O-acetyltransferase | Acetyl-CoA + L-Homoserine -> O-Acetyl-L-homoserine + CoA | cytosol | 2.3.1.31 | meye:TL18_05865 or ega:AL523_16480 | -
L-Serine hydro-lyase (deaminating) | L-Serine <-> Dehydroalanine + H2O | cytosol | 4.3.1.17 | ega:AL523_11330 or ecas:ECBG_02036 | -
3-Mercaptolactate:NAD+ oxidoreductase | 3-Mercaptolactate + NAD <-> Mercaptopyruvate + NADH + H+ | cytosol | 1.1.1.27 | ecas:ECBG_03156 or ega:AL523_08920 | -
Serine Acetyltransferase | Acetyl-CoA + L-Serine <-> CoA + O-Acetyl-L-serine | cytosol | 2.3.1.30 | lby:Lbys_2471 or ecas:ECBG_01174 | -

Genes: ega:AL523_16475, ecas:ECBG_00408, fpe:Ferpe_0257, tta:Theth_1508, ega:AL523_08240, ega:AL523_12720, ega:AL523_14450, ega:AL523_14455, ega:AL523_13295, clt:CM240_1282, meye:TL18_05865, ega:AL523_16480, ega:AL523_11330, ecas:ECBG_02036, daa:AKL17_2636, ega:AL523_03355, ega:AL523_11985, tpi:TREPR_0229, ega:AL523_14440, ecas:ECBG_03156, ega:AL523_08920, ega:AL523_07300, lby:Lbys_2471, ecas:ECBG_01174, dit:C3V38_08255, ank:AnaeK_3948, ega:AL523_09690, ecas:ECBG_02332, pfu:PF0522, mdv:C5Q96_00430, ega:AL523_16470

Subsystem: Cysteine and methionine metabolism